Butanoate metabolism in Thermus oshimai JL-2
Subsystem of Path2Models BMID000000142676, a genome-scale metabolic model of Thermus oshimai JL-2. It holds 14 reactions and 22 genes.
The model assigns no subsystems; reactions are grouped by the KEGG pathway of their KEGG reaction, so a group may be only a fragment of its pathway. Arrows are two-way because the pipeline did not curate directions.

- H2O + crotonoyl-CoA(4-) <=> (S)-3-hydroxybutanoyl-CoA(4-) in the intracellular. (S)-3-Hydroxybutanoyl-CoA hydro-lyase (EC 4.2.1.-, 4.2.1.116, 4.2.1.17, 4.2.1.55), encoded by THEOS_RS10470 [Theos_2113] or THEOS_RS08875 [Theos_1793].
- H(+) + NADH(2-) + acetoacetyl-CoA(4-) <=> (S)-3-hydroxybutanoyl-CoA(4-) + NAD(+) in the intracellular. (S)-3-Hydroxybutanoyl-CoA:NAD+ oxidoreductase (EC 1.1.1.157, 1.1.1.211, 1.1.1.35), encoded by THEOS_RS07605 [Theos_1531] or THEOS_RS06395 [Theos_1281].
- H(+) + acetoacetyl-CoA(4-) + NADPH <=> (S)-3-hydroxybutanoyl-CoA(4-) + NADP(+) in the intracellular. (S)-3-Hydroxybutanoyl-CoA:NADP+ oxidoreductase (EC 1.1.1.157, 1.1.1.35), encoded by THEOS_RS06395 [Theos_1281] or THEOS_RS07605 [Theos_1531].
- (R)-3-hydroxybutanoate + NAD(+) <=> H(+) + NADH(2-) + acetoacetate in the intracellular. (R)-3-Hydroxybutanoate:NAD+ oxidoreductase (EC 1.1.1.30), encoded by THEOS_RS11565 [Theos_2332].
- acetoacetate + acetyl-CoA(4-) <=> (3S)-3-hydroxy-3-methylglutaryl-CoA(5-) in the intracellular. (S)-3-hydroxy-3-methylglutaryl-CoA acetoacetate-lyase (acetyl-CoA-forming) (EC 4.1.3.4), encoded by THEOS_RS01670 [Theos_0336].
- H(+) + NADH(2-) + butanoyl-CoA <=> butanal + CoA + NAD(+) in the intracellular. butanal:NAD+ oxidoreductase (CoA-acylating) (EC 1.2.1.10, 1.2.1.57), encoded by THEOS_RS12260 [Theos_2474].
- CoA + acetoacetyl-CoA(4-) <=> 2 acetyl-CoA(4-) in the intracellular. Acetyl-CoA:acetyl-CoA C-acetyltransferase (EC 2.3.1.16, 2.3.1.9), encoded by THEOS_RS03885 [Theos_0785].
- CoA + pyruvate <=> acetyl-CoA(4-) + formate in the intracellular. Acetyl-CoA:formate C-acetyltransferase (EC 1.97.1.4, 2.3.1.54), encoded by lpdA [Theos_0131] or THEOS_RS04725 [Theos_0948] or pdhA [Theos_0949] or lpdA [Theos_2095] or THEOS_RS10385 [Theos_2096] or aceE [Theos_2159] or THEOS_RS10705 [Theos_2160].
- H(+) + CO(2) + reduced ferredoxin + acetyl-CoA(4-) <=> CoA + oxidized ferredoxin + pyruvate in the intracellular. pyruvate:ferredoxin 2-oxidoreductase (CoA-acetylating) (EC 1.2.7.-, 1.2.7.1), encoded by lpdA [Theos_0131] or THEOS_RS04725 [Theos_0948] or pdhA [Theos_0949] or lpdA [Theos_2095] or THEOS_RS10385 [Theos_2096] or aceE [Theos_2159] or THEOS_RS10705 [Theos_2160] or nifJ [Theos_1518].
- H(+) + 2 pyruvate <=> CO(2) + 2-acetyllactate in the intracellular. pyruvate:pyruvate acetaldehydetransferase (decarboxylating) (EC 2.2.1.6, 4.1.3.18), encoded by ilvN [Theos_1230] or ilvB [Theos_1231].
- 4-oxobutanoate + L-alanine zwitterion <=> 4-aminobutanoate + pyruvate in the intracellular. 4-aminobutyrate transaminase (pyruvate dependent) (EC 2.6.1.-, 2.6.1.96), encoded by THEOS_RS03070 [Theos_0621].
- 4-oxobutanoate + L-glutamate <=> 4-aminobutanoate + 2-oxoglutarate in the intracellular. 4-aminobutanoate:2-oxoglutarate aminotransferase (EC 2.6.1.19), encoded by THEOS_RS03070 [Theos_0621].
- H2O + crotonoyl-CoA(4-) <=> (R)-3-hydroxybutanoyl-CoA(4-) in the intracellular. (3R)-3-Hydroxybutanoyl-CoA hydro-lyase (EC 1.1.1.36, 4.2.1.55), encoded by THEOS_RS08875 [Theos_1793].
- succinate(2-) + Ubiquinone <=> Ubiquinol + fumarate(2-) in the intracellular. Succinate:ubiquinone oxidoreductase (EC 1.3.5.1), encoded by THEOS_RS08220 [Theos_1658] or sdhA [Theos_1659] or THEOS_RS08230 [Theos_1660] or sdhC [Theos_1661].